A KEGG organism pathway
Organism: Euwallacea fornicatus (polyphagous shot-hole borer) (Eukaryotes > Animals > Insects > Coleoptera)
Projected from a reference pathway through KEGG orthologs, so not all of it need apply to this organism.
Only part of this genome's gene assignments is listed here.

Reaction sequence 1:
Step 1: Glycine => 5-Aminolevulinate. Succinyl-CoA + Glycine <=> 5-Aminolevulinate + CoA + CO2 (R00830, EC 2.3.1.37). Catalysed by 5-aminolevulinate synthase: Alas (136347035).
Step 2: 5-Aminolevulinate => Porphobilinogen. 2 5-Aminolevulinate <=> Porphobilinogen + 2 H2O (R00036, EC 4.2.1.24). Catalysed by porphobilinogen synthase: Pbgs (136348184).
Step 3: Porphobilinogen => Hydroxymethylbilane. 4 Porphobilinogen + H2O <=> Hydroxymethylbilane + 4 Ammonia (R00084, EC 2.5.1.61). Catalysed by hydroxymethylbilane synthase: l(3)02640 (136343085).
Step 4: Hydroxymethylbilane => Uroporphyrinogen III. Hydroxymethylbilane <=> Uroporphyrinogen III + H2O (R03165, EC 4.2.1.75). Catalysed by uroporphyrinogen-III synthase: 136347792.
Step 5: Uroporphyrinogen III => Coproporphyrinogen III. Uroporphyrinogen III <=> Coproporphyrinogen III + 4 CO2 (R03197, EC 4.1.1.37). Catalysed by uroporphyrinogen decarboxylase: Urod (136350651).
Step 6: Coproporphyrinogen III => Protoporphyrinogen IX. Coproporphyrinogen III + Oxygen <=> Protoporphyrinogen IX + 2 CO2 + 2 H2O (R03220, EC 1.3.3.3). Catalysed by coproporphyrinogen III oxidase: Coprox (136342824).
Step 7: Protoporphyrinogen IX => Protoporphyrin. Protoporphyrinogen IX + 3 Oxygen <=> Protoporphyrin + 3 Hydrogen peroxide (R03222, EC 1.3.3.4). Catalysed by protoporphyrinogen/coproporphyrinogen III oxidase: Ppox (136347276).
Step 8: Protoporphyrin => Heme. Protoporphyrin + Fe2+ <=> Heme + 2 H+ (R00310, EC 4.98.1.1). Catalysed by protoporphyrin/coproporphyrin ferrochelatase: FeCH (136347100).

Reaction sequence 2 (genes listed for only part of it):
Step 1: 4-Hydroxybenzoate + all-trans-Polyprenyl diphosphate => 4-Hydroxy-3-polyprenylbenzoate. all-trans-Polyprenyl diphosphate + 4-Hydroxybenzoate <=> 4-Hydroxy-3-polyprenylbenzoate + Diphosphate (R05000, EC 2.5.1.39). Catalysed by 4-hydroxybenzoate polyprenyltransferase: Coq2 (136345136).
Step 2: 4-Hydroxy-3-polyprenylbenzoate => 3,4-Dihydroxy-5-polyprenylbenzoate. 4-Hydroxy-3-polyprenylbenzoate + 2 Reduced [2Fe-2S] ferredoxin + Oxygen + 2 H+ <=> 3,4-Dihydroxy-5-polyprenylbenzoate + 2 Oxidized [2Fe-2S] ferredoxin + H2O (R08770, EC 1.14.15.45). Catalysed by 4-hydroxy-3-polyprenylbenzoate 5-hydroxylase / 2-methoxy-6-polyprenylphenol 4-hydroxylase: Coq6 (136344726).
Step 3: 3,4-Dihydroxy-5-polyprenylbenzoate => 3-Methoxy-4-hydroxy-5-polyprenylbenzoate. 3,4-Dihydroxy-5-polyprenylbenzoate + S-Adenosyl-L-methionine <=> 3-Methoxy-4-hydroxy-5-polyprenylbenzoate + S-Adenosyl-L-homocysteine (R08771, EC 2.1.1.114). Catalysed by polyprenyldihydroxybenzoate methyltransferase / 3-demethylubiquinol 3-O-methyltransferase: Coq3 (136341812).
Step 4: 3-Methoxy-4-hydroxy-5-polyprenylbenzoate => 2-Polyprenyl-6-methoxyphenol. 3-Methoxy-4-hydroxy-5-polyprenylbenzoate <=> 2-Polyprenyl-6-methoxyphenol + CO2 (R08772, EC 4.1.1.130). Catalysed by 4-hydroxy-3-methoxy-5-polyprenylbenzoate decarboxylase: Coq4 (136339475).
Step 5: 2-Polyprenyl-6-methoxyphenol => 2-Methoxy-6-all-trans-polyprenyl-1,4-benzoquinol. 2-Polyprenyl-6-methoxyphenol + 2 Reduced [2Fe-2S] ferredoxin + Oxygen + 2 H+ <=> 2-Methoxy-6-all-trans-polyprenyl-1,4-benzoquinol + 2 Oxidized [2Fe-2S] ferredoxin + H2O (R13426, EC 1.14.15.46). Catalysed by 4-hydroxy-3-polyprenylbenzoate 5-hydroxylase / 2-methoxy-6-polyprenylphenol 4-hydroxylase: Coq6.
Step 6: 2-Methoxy-6-all-trans-polyprenyl-1,4-benzoquinol => 5-Methoxy-2-methyl-3-(all-trans-polyprenyl)benzene-1,4-diol. S-Adenosyl-L-methionine + 2-Methoxy-6-all-trans-polyprenyl-1,4-benzoquinol <=> S-Adenosyl-L-homocysteine + 5-Methoxy-2-methyl-3-(all-trans-polyprenyl)benzene-1,4-diol (R09737, EC 2.1.1.201). Catalysed by 2-methoxy-6-polyprenyl-1,4-benzoquinol methylase: Coq5 (136345113).
Step 7: 5-Methoxy-2-methyl-3-(all-trans-polyprenyl)benzene-1,4-diol => 2-Polyprenyl-3-methyl-6-methoxy-1,4-benzoquinone. Reaction R13456.
Step 8: 2-Polyprenyl-3-methyl-6-methoxy-1,4-benzoquinone => 2-Polyprenyl-3-methyl-5-hydroxy-6-methoxy-1,4-benzoquinone. 2-Polyprenyl-3-methyl-6-methoxy-1,4-benzoquinone + NADH + Oxygen <=> 2-Polyprenyl-3-methyl-5-hydroxy-6-methoxy-1,4-benzoquinone + NAD+ + H2O (R13408, EC 1.14.13.253). Catalysed by 3-demethoxyubiquinone 3-hydroxylase (NADH): Coq7 (136345774).
Step 9: 2-Polyprenyl-3-methyl-5-hydroxy-6-methoxy-1,4-benzoquinone => Ubiquinone. 2-Polyprenyl-3-methyl-5-hydroxy-6-methoxy-1,4-benzoquinone + S-Adenosyl-L-methionine <=> Ubiquinone + S-Adenosyl-L-homocysteine (R08781, EC 2.1.1.64). Catalysed by polyprenyldihydroxybenzoate methyltransferase / 3-demethylubiquinol 3-O-methyltransferase: Coq3.

Reaction sequence 3:
Step 1: IMP => N6-(1,2-Dicarboxyethyl)-AMP. GTP + IMP + L-Aspartate <=> GDP + Orthophosphate + N6-(1,2-Dicarboxyethyl)-AMP (R01135, EC 6.3.4.4). Catalysed by adenylosuccinate synthase: AdSS (136348087).
Step 2: N6-(1,2-Dicarboxyethyl)-AMP => AMP. N6-(1,2-Dicarboxyethyl)-AMP <=> Fumarate + AMP (R01083, EC 4.3.2.2). Catalysed by adenylosuccinate lyase: AdSL (136347384).
Step 3: AMP => ADP. ATP + AMP <=> 2 ADP (R00127, EC 2.7.4.3). Catalysed by adenylate kinase: Ak1 (136338920), Ak2 (136348519); adenylate kinase: Ak6 (136344620). Alternatively: Nucleoside triphosphate + AMP <=> NDP + ADP (R00333, EC 2.7.4.10). Catalysed by nucleoside-triphosphate--adenylate kinase: Ak3 (136350558).
Step 4: ADP => ATP. ATP + NDP <=> ADP + Nucleoside triphosphate (R00331, EC 2.7.4.6). Catalysed by nucleoside-diphosphate kinase: nmdyn-D6 (136339957), awd (136340137), nmdyn-D7 (136349699).

Reaction sequence 4:
Step 1: UMP <=> UDP. ATP + UMP <=> ADP + UDP (R00158, EC 2.7.4.14). Catalysed by UMP-CMP kinase: Dak1 (136346384).
Step 2: UDP <=> UTP. ATP + UDP <=> ADP + UTP (R00156, EC 2.7.4.6). Catalysed by nucleoside-diphosphate kinase: nmdyn-D6, awd, nmdyn-D7.
Step 3: UTP => CTP. ATP + UTP + Ammonia <=> ADP + Orthophosphate + CTP (R00571, EC 6.3.4.2). Catalysed by CTP synthase: CTPsyn (136345374). Alternatively: ATP + UTP + L-Glutamine + H2O <=> ADP + Orthophosphate + CTP + L-Glutamate (R00573, EC 6.3.4.2). Catalysed by CTP synthase: CTPsyn.
Step 4: CTP <=> CDP. ATP + CDP <=> ADP + CTP (R00570, EC 2.7.4.6). Catalysed by nucleoside-diphosphate kinase: nmdyn-D6, awd, nmdyn-D7.

Reaction sequence 5:
Step 1: Tetrahydrofolate => 5,10-Methylenetetrahydrofolate. 5,10-Methylenetetrahydrofolate + Glycine + H2O <=> Tetrahydrofolate + L-Serine (R00945, EC 2.1.2.1). Catalysed by glycine hydroxymethyltransferase: Shmt (136339977).
Step 2: 5,10-Methylenetetrahydrofolate <=> 5,10-Methenyltetrahydrofolate. 5,10-Methylenetetrahydrofolate + NADP+ <=> 5,10-Methenyltetrahydrofolate + NADPH (R01220, EC 1.5.1.5). Catalysed by methylenetetrahydrofolate dehydrogenase (NADP+) / methenyltetrahydrofolate cyclohydrolase / formyltetrahydrofolate synthetase: pug (136346397). Alternatively: 5,10-Methylenetetrahydrofolate + NAD+ <=> 5,10-Methenyltetrahydrofolate + NADH (R01218, EC 1.5.1.15). Catalysed by methylenetetrahydrofolate dehydrogenase(NAD+) / 5,10-methenyltetrahydrofolate cyclohydrolase: Nmdmc (136347360).
Step 3: 5,10-Methenyltetrahydrofolate <=> 10-Formyltetrahydrofolate. 5,10-Methenyltetrahydrofolate + H2O <=> 10-Formyltetrahydrofolate + H+ (R01655, EC 3.5.4.9). Catalysed by methylenetetrahydrofolate dehydrogenase (NADP+) / methenyltetrahydrofolate cyclohydrolase / formyltetrahydrofolate synthetase: pug; methylenetetrahydrofolate dehydrogenase(NAD+) / 5,10-methenyltetrahydrofolate cyclohydrolase: Nmdmc.
Step 4: 10-Formyltetrahydrofolate => Tetrahydrofolate. Tetrahydrofolate + Formate + ATP <=> ADP + Orthophosphate + 10-Formyltetrahydrofolate (R00943, EC 6.3.4.3). Catalysed by methylenetetrahydrofolate dehydrogenase (NADP+) / methenyltetrahydrofolate cyclohydrolase / formyltetrahydrofolate synthetase: pug.

Reaction sequence 6:
Step 1: Pantothenate => D-4'-Phosphopantothenate. ATP + Pantothenate <=> ADP + D-4'-Phosphopantothenate (R03018, EC 2.7.1.33). Catalysed by type II pantothenate kinase: fbl (136345625), 136350873.
Step 2: D-4'-Phosphopantothenate => (R)-4'-Phosphopantothenoyl-L-cysteine. ATP + D-4'-Phosphopantothenate + L-Cysteine <=> AMP + Diphosphate + (R)-4'-Phosphopantothenoyl-L-cysteine (R04230, EC 6.3.2.51). Catalysed by phosphopantothenate---cysteine ligase (ATP): Ppcs (136346022).
Step 3: (R)-4'-Phosphopantothenoyl-L-cysteine => Pantetheine 4'-phosphate. (R)-4'-Phosphopantothenoyl-L-cysteine <=> Pantetheine 4'-phosphate + CO2 (R03269, EC 4.1.1.36). Catalysed by phosphopantothenoylcysteine decarboxylase: Ppcdc (136344493).
Step 4: Pantetheine 4'-phosphate => Dephospho-CoA. ATP + Pantetheine 4'-phosphate <=> Diphosphate + Dephospho-CoA (R03035, EC 2.7.7.3). Catalysed by phosphopantetheine adenylyltransferase / dephospho-CoA kinase: 136339964.
Step 5: Dephospho-CoA => CoA. ATP + Dephospho-CoA <=> ADP + CoA (R00130, EC 2.7.1.24). Catalysed by phosphopantetheine adenylyltransferase / dephospho-CoA kinase: 136339964.

Reaction sequence 7:
Step 1: GTP => (8S)-3',8-Cyclo-7,8-dihydroguanosine 5'-triphosphate. GTP + S-Adenosyl-L-methionine + Reduced acceptor <=> (8S)-3',8-Cyclo-7,8-dihydroguanosine 5'-triphosphate + 5'-Deoxyadenosine + L-Methionine + Acceptor (R09394, EC 4.1.99.22). Catalysed by GTP 3',8-cyclase / cyclic pyranopterin monophosphate synthase: Mocs1 (136344276).
Step 2: (8S)-3',8-Cyclo-7,8-dihydroguanosine 5'-triphosphate => Precursor Z. (8S)-3',8-Cyclo-7,8-dihydroguanosine 5'-triphosphate + H2O <=> Precursor Z + Diphosphate (R11372, EC 4.6.1.17). Catalysed by GTP 3',8-cyclase / cyclic pyranopterin monophosphate synthase: Mocs1.
Step 3: Precursor Z => Molybdopterin. Precursor Z + 2 Thiocarboxy-[sulfur-carrier protein] <=> Molybdopterin + 2 Sulfur-carrier protein (R09395, EC 2.8.1.12). Catalysed by molybdopterin synthase catalytic subunit: Mocs2B (136343860).
Step 4: Molybdopterin => Adenylated molybdopterin. ATP + Molybdopterin <=> Diphosphate + Adenylated molybdopterin (R09726, EC 2.7.7.75). Catalysed by gephyrin: cin (136340868).
Step 5: Adenylated molybdopterin => Molybdoenzyme molybdenum cofactor. Adenylated molybdopterin + Molybdate <=> Molybdoenzyme molybdenum cofactor + AMP + H2O (R09735, EC 2.10.1.1). Catalysed by gephyrin: cin.

Reaction sequence 8:
Step 1: Octanoyl-[acp] => [Glycine cleavage system H]-N6-octanoyl-L-lysine. Octanoyl-[acp] + Glycine cleavage system H <=> [Glycine cleavage system H]-N6-octanoyl-L-lysine + Acyl-carrier protein (R12428, EC 2.3.1.181). Catalysed by lipoyl(octanoyl) transferase 2: Lipt2 (136344051).
Step 2: [Glycine cleavage system H]-N6-octanoyl-L-lysine => Dihydrolipoylprotein. [Glycine cleavage system H]-N6-octanoyl-L-lysine + [Fe-S] cluster scaffold protein carrying a [4Fe-4S]2+ cluster + 2 S-Adenosyl-L-methionine + 2 Reduced [2Fe-2S] ferredoxin + 8 H+ <=> Dihydrolipoylprotein + [Fe-S] cluster scaffold protein + 2 Hydrogen sulfide + 4 Fe2+ + 2 L-Methionine + 2 5'-Deoxyadenosine + 2 Oxidized [2Fe-2S] ferredoxin (R12424, EC 2.8.1.8). Catalysed by lipoyl synthase: Las (136340569).
Step 3: Dihydrolipoylprotein => Enzyme N6-(dihydrolipoyl)lysine. Dihydrolipoylprotein + Lipoyl-carrier protein E2 <=> Glycine cleavage system H + Enzyme N6-(dihydrolipoyl)lysine (R12432, EC 2.3.1.204). Catalysed by lipoyltransferase 1: 136348513.

Reaction sequence 9:
Step 1: L-Glutamate => gamma-L-Glutamyl-L-cysteine. ATP + L-Glutamate + L-Cysteine <=> ADP + Orthophosphate + gamma-L-Glutamyl-L-cysteine (R00894, EC 6.3.2.2). Catalysed by glutamate---cysteine ligase catalytic subunit: Gclc (136339098); glutamate---cysteine ligase regulatory subunit: Gclm (136349688).
Step 2: gamma-L-Glutamyl-L-cysteine => Glutathione. ATP + gamma-L-Glutamyl-L-cysteine + Glycine <=> ADP + Orthophosphate + Glutathione (R00497, EC 6.3.2.3). Catalysed by glutathione synthase: 136339788.

Reaction sequence 10:
Step 1: L-Glutamine => Carbamoyl phosphate. 2 ATP + L-Glutamine + HCO3- + H2O <=> 2 ADP + Orthophosphate + L-Glutamate + Carbamoyl phosphate (R00575, EC 6.3.5.5). Catalysed by carbamoyl-phosphate synthase / aspartate carbamoyltransferase / dihydroorotase: rudimentary (136343423).
Step 2: Carbamoyl phosphate => N-Carbamoyl-L-aspartate. Carbamoyl phosphate + L-Aspartate <=> Orthophosphate + N-Carbamoyl-L-aspartate (R01397, EC 2.1.3.2). Catalysed by carbamoyl-phosphate synthase / aspartate carbamoyltransferase / dihydroorotase: rudimentary.
Step 3: N-Carbamoyl-L-aspartate => (S)-Dihydroorotate. (S)-Dihydroorotate + H2O <=> N-Carbamoyl-L-aspartate (R01993, EC 3.5.2.3). Catalysed by carbamoyl-phosphate synthase / aspartate carbamoyltransferase / dihydroorotase: rudimentary.
Step 4: (S)-Dihydroorotate => Orotate. (S)-Dihydroorotate + Quinone <=> Orotate + Hydroquinone (R01868, EC 1.3.5.2). Catalysed by dihydroorotate dehydrogenase: Dhod (136345784).
Step 5: Orotate + 5-Phospho-alpha-D-ribose 1-diphosphate => Orotidine 5'-phosphate. Orotidine 5'-phosphate + Diphosphate <=> Orotate + 5-Phospho-alpha-D-ribose 1-diphosphate (R01870, EC 2.4.2.10). Catalysed by uridine monophosphate synthetase: 136343109.
Step 6: Orotidine 5'-phosphate => UMP. Orotidine 5'-phosphate <=> UMP + CO2 (R00965, EC 4.1.1.23). Catalysed by uridine monophosphate synthetase: 136343109.

Reaction sequence 11 (genes listed for only part of it):
Step 1: L-Glutamyl-tRNA(Glu) => (S)-4-Amino-5-oxopentanoate. Reaction R04109.
Step 2: (S)-4-Amino-5-oxopentanoate => 5-Aminolevulinate. Reaction R02272.
Step 3: 5-Aminolevulinate => Porphobilinogen. Reaction R00036 (Pbgs), as in step 2 of reaction sequence 1.
Step 4: Porphobilinogen => Hydroxymethylbilane. Reaction R00084 (l(3)02640), as in step 3 of reaction sequence 1.
Step 5: Hydroxymethylbilane => Uroporphyrinogen III. Reaction R03165 (136347792), as in step 4 of reaction sequence 1.
Step 6: Uroporphyrinogen III => Coproporphyrinogen III. Reaction R03197 (Urod), as in step 5 of reaction sequence 1.
Step 7: Coproporphyrinogen III => Coproporphyrin III. Coproporphyrinogen III + 3 Oxygen <=> Coproporphyrin III + 3 Hydrogen peroxide (R04178, EC 1.3.3.15). Catalysed by protoporphyrinogen/coproporphyrinogen III oxidase: Ppox.
Step 8: Coproporphyrin III => Fe-coproporphyrin III. Fe-coproporphyrin III + 2 H+ <=> Coproporphyrin III + Fe2+ (R11329, EC 4.99.1.9). Catalysed by protoporphyrin/coproporphyrin ferrochelatase: FeCH.
Step 9: Fe-coproporphyrin III => Heme. Reaction R11522.

Reaction sequence 12 (genes listed for only part of it):
Step 1: L-Tryptophan => L-Formylkynurenine. L-Tryptophan + Oxygen <=> L-Formylkynurenine (R00678, EC 1.13.11.11). Catalysed by tryptophan 2,3-dioxygenase: vermilion (136343823).
Step 2: L-Formylkynurenine => L-Kynurenine. L-Formylkynurenine + H2O <=> Formate + L-Kynurenine (R01959, EC 3.5.1.9). Catalysed by arylformamidase: KFase (136338895).
Step 3: L-Kynurenine => 3-Hydroxy-L-kynurenine. L-Kynurenine + Oxygen + NADPH + H+ <=> 3-Hydroxy-L-kynurenine + NADP+ + H2O (R01960, EC 1.14.13.9). Catalysed by kynurenine 3-monooxygenase: cn (136345597).
Step 4: 3-Hydroxy-L-kynurenine => 3-Hydroxyanthranilate. Reaction R02668.
Step 5: 3-Hydroxyanthranilate => 2-Amino-3-carboxymuconate semialdehyde. Reaction R02665.
Step 6: 2-Amino-3-carboxymuconate semialdehyde => Quinolinate. Quinolinate + H2O <=> 2-Amino-3-carboxymuconate semialdehyde (R04293). Non-enzymatic.
Step 7: Quinolinate => Nicotinate D-ribonucleotide. Reaction R03348.
Step 8: Nicotinate D-ribonucleotide => Deamino-NAD+. ATP + Nicotinate D-ribonucleotide <=> Diphosphate + Deamino-NAD+ (R03005, EC 2.7.7.1, 2.7.7.18). Catalysed by nicotinamide mononucleotide adenylyltransferase: Nmnat (136349559).
Step 9: Deamino-NAD+ => NAD+. ATP + Deamino-NAD+ + L-Glutamine + H2O <=> AMP + Diphosphate + NAD+ + L-Glutamate (R00257, EC 6.3.5.1). Catalysed by NAD+ synthase (glutamine-hydrolysing): Nadsyn (136347875).

Reaction sequence 13:
Step 1: Octanoyl-[acp] => [Lipoyl-carrier protein E2]-N6-octanoyl-L-lysine. Octanoyl-[acp] + Lipoyl-carrier protein E2 <=> [Lipoyl-carrier protein E2]-N6-octanoyl-L-lysine + Acyl-carrier protein (R12427, EC 2.3.1.181). Catalysed by lipoyltransferase 1: 136348513.
Step 2: [Lipoyl-carrier protein E2]-N6-octanoyl-L-lysine => Enzyme N6-(dihydrolipoyl)lysine. [Lipoyl-carrier protein E2]-N6-octanoyl-L-lysine + [Fe-S] cluster scaffold protein carrying a [4Fe-4S]2+ cluster + 2 S-Adenosyl-L-methionine + 2 Reduced [2Fe-2S] ferredoxin + 8 H+ <=> Enzyme N6-(dihydrolipoyl)lysine + [Fe-S] cluster scaffold protein + 2 Hydrogen sulfide + 4 Fe2+ + 2 L-Methionine + 2 5'-Deoxyadenosine + 2 Oxidized [2Fe-2S] ferredoxin (R12423, EC 2.8.1.8). Catalysed by lipoyl synthase: Las.
Step 3: From the substrate of step 1: Octanoyl-[acp] => [Glycine cleavage system H]-N6-octanoyl-L-lysine. Reaction R12428 (Lipt2), as in step 1 of reaction sequence 8.
Step 4: [Glycine cleavage system H]-N6-octanoyl-L-lysine => Dihydrolipoylprotein. Reaction R12424 (Las), as in step 2 of reaction sequence 8.

Further reactions:
- L-Glutamate => L-Glutamyl-tRNA(Glu). tRNA(Glu) + L-Glutamate + ATP <=> L-Glutamyl-tRNA(Glu) + Diphosphate + AMP (R05578, EC 6.1.1.17). Catalysed by glutamyl-tRNA synthetase: GluRS-m (136341135); bifunctional glutamyl/prolyl-tRNA synthetase: GluProRS (136349258).
- Malonyl-[acp] methyl ester => 3-Ketoglutaryl-[acp] methyl ester. Malonyl-[acp] methyl ester + Malonyl-[acyl-carrier protein] <=> 3-Ketoglutaryl-[acp] methyl ester + CO2 + Acyl-carrier protein (R10115, EC 2.3.1.179). Catalysed by 3-oxoacyl-[acyl-carrier-protein] synthase II: 136349594.
- Glutaryl-[acp] methyl ester => 3-Ketopimeloyl-[acp] methyl ester. Glutaryl-[acp] methyl ester + Malonyl-[acyl-carrier protein] <=> 3-Ketopimeloyl-[acp] methyl ester + CO2 + Acyl-carrier protein (R10119, EC 2.3.1.179). Catalysed by 3-oxoacyl-[acyl-carrier-protein] synthase II: 136349594.
- Riboflavin => FMN. ATP + Riboflavin <=> ADP + FMN (R00549, EC 2.7.1.26). Catalysed by riboflavin kinase: Rfk (136346290).
- FMN => FAD. ATP + FMN <=> Diphosphate + FAD (R00161, EC 2.7.7.2). Catalysed by FAD synthetase: 136344728.
- Cob(II)yrinate a,c diamide => Adenosyl cobyrinate a,c diamide. 2 ATP + 2 Cob(II)yrinate a,c diamide + [Reduced NADPH---hemoprotein reductase] <=> 2 Triphosphate + 2 Adenosyl cobyrinate a,c diamide + [Oxidized NADPH---hemoprotein reductase] (R12184, EC 2.5.1.17). Catalysed by cob(I)alamin adenosyltransferase: 136342461.
- D-Fructose 6-phosphate => D-Mannose 6-phosphate. D-Mannose 6-phosphate <=> D-Fructose 6-phosphate (R00772, EC 5.3.1.8). Catalysed by mannose-6-phosphate isomerase: Mpi (136346544).
- D-Mannose 6-phosphate <=> D-Mannose 1-phosphate (R01818, EC 5.4.2.8). Catalysed by phosphomannomutase: Pmm2 (136339924).
- D-Mannose 1-phosphate => GDP-mannose. GTP + D-Mannose 1-phosphate <=> Diphosphate + GDP-mannose (R00885, EC 2.7.7.13). Catalysed by mannose-1-phosphate guanylyltransferase: Gmppa (136340538), Gmppb (136342223).
- Dihydropteroate => Dihydrofolate. ATP + Dihydropteroate + L-Glutamate <=> ADP + Orthophosphate + Dihydrofolate (R02237, EC 6.3.2.17). Catalysed by folylpolyglutamate synthase: 136347275.
- Dihydrofolate <=> Tetrahydrofolate. Tetrahydrofolate + NAD+ <=> Dihydrofolate + NADH + H+ (R00936, EC 1.5.1.3). Catalysed by dihydrofolate reductase: Dhfr (136350077).
- Dihydrofolate <=> Tetrahydrofolate. Tetrahydrofolate + NADP+ <=> Dihydrofolate + NADPH + H+ (R00939, EC 1.5.1.3). Catalysed by dihydrofolate reductase: Dhfr.
- D-Glucose 1-phosphate => UDP-glucose. UTP + D-Glucose 1-phosphate <=> Diphosphate + UDP-glucose (R00289, EC 2.7.7.9). Catalysed by UTP--glucose-1-phosphate uridylyltransferase: UGP (136346242).
- UDP-glucose => UDP-glucuronate. UDP-glucose + H2O + 2 NAD+ <=> UDP-glucuronate + 2 NADH + 2 H+ (R00286, EC 1.1.1.22). Catalysed by UDPglucose 6-dehydrogenase: sgl (136349231).
- beta-D-Glucuronoside => D-Glucuronate. H2O + beta-D-Glucuronoside <=> D-Glucuronate + Alcohol (R01478, EC 3.2.1.31). Catalysed by beta-glucuronidase: 136340220.
- 2-Oxo-3-hydroxy-4-phosphobutanoate <=> O-Phospho-4-hydroxy-L-threonine. O-Phospho-4-hydroxy-L-threonine + 2-Oxoglutarate <=> 2-Oxo-3-hydroxy-4-phosphobutanoate + L-Glutamate (R05085, EC 2.6.1.52). Catalysed by phosphoserine aminotransferase: 136346729.
- Thiamin monophosphate => Thiamine. Thiamin monophosphate + H2O <=> Thiamine + Orthophosphate (R02135, EC 3.1.3.1). Catalysed by alkaline phosphatase: Alp12 (136340031), 136340057.
- Thiamine => Thiamin diphosphate. ATP + Thiamine <=> AMP + Thiamin diphosphate (R00619, EC 2.7.6.2). Catalysed by thiamine pyrophosphokinase: 136341023.
- L-Valine <=> 3-Methyl-2-oxobutanoic acid. L-Valine + 2-Oxoglutarate <=> 3-Methyl-2-oxobutanoic acid + L-Glutamate (R01214, EC 2.6.1.42). Catalysed by branched-chain amino acid aminotransferase: Bcat (136341048).
- 3-Aminopropanal => beta-Alanine. 3-Aminopropanal + NAD+ + H2O <=> beta-Alanine + NADH + H+ (R00904, EC 1.2.1.3). Catalysed by aldehyde dehydrogenase (NAD+): 136340157, 136345266.
- 7,8-Dihydroneopterin 3'-triphosphate => 7,8-Dihydroneopterin. 7,8-Dihydroneopterin 3'-triphosphate + 3 H2O <=> 7,8-Dihydroneopterin + 3 Orthophosphate (R04620, EC 3.1.3.1). Catalysed by alkaline phosphatase: Alp12, 136340057.
- Vitamin K1 epoxide => Phylloquinone. Phylloquinone + Oxidized dithiothreitol + H2O <=> Vitamin K1 epoxide + Dithiothreitol (R03511, EC 1.17.4.4). Catalysed by vitamin-K-epoxide reductase (warfarin-sensitive): Vkor (136347318).
- Heme => Heme O. Heme + H2O + trans,trans-Farnesyl diphosphate <=> Heme O + Diphosphate (R07411, EC 2.5.1.141). Catalysed by heme o synthase: Cox10 (136348681).
- Heme O => Heme A. Heme O + H2O + 2 Acceptor <=> Heme A + 2 Reduced acceptor (R07412, EC 1.17.99.9). Catalysed by heme a synthase: 136345269.
- GTP => 7,8-Dihydroneopterin 3'-triphosphate. GTP + H2O <=> 7,8-Dihydroneopterin 3'-triphosphate + Formate (R00424, EC 3.5.4.16). Catalysed by GTP cyclohydrolase IA: 136346184.
- 7,8-Dihydroneopterin 3'-triphosphate => 6-Pyruvoyltetrahydropterin. 7,8-Dihydroneopterin 3'-triphosphate <=> 6-Pyruvoyltetrahydropterin + Triphosphate (R04286, EC 4.2.3.12). Catalysed by 6-pyruvoyltetrahydropterin/6-carboxytetrahydropterin synthase: purple (136345083).
- 6-Pyruvoyltetrahydropterin => Tetrahydrobiopterin. Tetrahydrobiopterin + 2 NADP+ <=> 6-Pyruvoyltetrahydropterin + 2 NADPH + 2 H+ (R08208, EC 1.1.1.153). Catalysed by sepiapterin reductase: 136350809.
- 2,3-Epoxymenaquinone => Menaquinone. 2,3-Epoxymenaquinone + Dithiothreitol <=> Menaquinone + Oxidized dithiothreitol + H2O (R09992, EC 1.17.4.4). Catalysed by vitamin-K-epoxide reductase (warfarin-sensitive): Vkor.
- NAD+ => NADP+. ATP + NAD+ <=> ADP + NADP+ (R00104, EC 2.7.1.23). Catalysed by NAD+ kinase: 136338992, Nadk2 (136341721).
- Dihydrofolate <=> Folate. Dihydrofolate + NAD+ <=> Folate + NADH + H+ (R02235, EC 1.5.1.3). Catalysed by dihydrofolate reductase: Dhfr.
- Folate => Tetrahydrofolate. Tetrahydrofolate + 2 NAD+ <=> Folate + 2 NADH + 2 H+ (R00937, EC 1.5.1.3). Catalysed by dihydrofolate reductase: Dhfr.
- Tetrahydrofolate <=> THF-L-glutamate. ATP + Tetrahydrofolate + L-Glutamate <=> ADP + Orthophosphate + THF-L-glutamate (R00942, EC 6.3.2.17). Catalysed by folylpolyglutamate synthase: 136347275.
- Folate => Tetrahydrofolate. Tetrahydrofolate + 2 NADP+ <=> Folate + 2 NADPH + 2 H+ (R00940, EC 1.5.1.3). Catalysed by dihydrofolate reductase: Dhfr.
- Dihydrofolate <=> Folate. Dihydrofolate + NADP+ <=> Folate + NADPH + H+ (R02236, EC 1.5.1.3). Catalysed by dihydrofolate reductase: Dhfr.
- Enzyme N6-(dihydrolipoyl)lysine <=> Enzyme N6-(lipoyl)lysine. Enzyme N6-(dihydrolipoyl)lysine + NAD+ <=> Enzyme N6-(lipoyl)lysine + NADH + H+ (R07618, EC 1.8.1.4). Catalysed by dihydrolipoyl dehydrogenase: 136347260.
- Pyridoxal <=> Pyridoxal phosphate. Pyridoxal phosphate + H2O <=> Pyridoxal + Orthophosphate (R00173, EC 3.1.3.74). Catalysed by pyridoxal phosphate phosphatase PHOSPHO2: 136345936.
- Pyridoxal <=> Pyridoxal phosphate. ATP + Pyridoxal <=> ADP + Pyridoxal phosphate (R00174, EC 2.7.1.35). Catalysed by pyridoxine kinase: Pdxk (136350876).
- L-Methionine => S-Adenosyl-L-methionine. Orthophosphate + Diphosphate + S-Adenosyl-L-methionine <=> ATP + L-Methionine + H2O (R00177, EC 2.5.1.6). Catalysed by S-adenosylmethionine synthetase: Sam-S (136347278).
- Nicotinate => Nicotinate D-ribonucleotide. Nicotinate D-ribonucleotide + Diphosphate + ADP + Orthophosphate <=> Nicotinate + 5-Phospho-alpha-D-ribose 1-diphosphate + ATP + H2O + H+ (R01724, EC 6.3.4.21). Catalysed by nicotinate phosphoribosyltransferase: 136350298.
- Cob(I)alamin => Cobamide coenzyme. ATP + Cob(I)alamin <=> Triphosphate + Cobamide coenzyme (R01492, EC 2.5.1.17). Catalysed by cob(I)alamin adenosyltransferase: 136342461.
- Pyridoxine <=> Pyridoxine phosphate. ATP + Pyridoxine <=> ADP + Pyridoxine phosphate (R01909, EC 2.7.1.35). Catalysed by pyridoxine kinase: Pdxk.
- Pyridoxine <=> Pyridoxine phosphate. Pyridoxine + Orthophosphate <=> Pyridoxine phosphate + H2O (R01911, EC 3.1.3.74). Catalysed by pyridoxal phosphate phosphatase PHOSPHO2: 136345936.
- L-Cysteine => [Enzyme]-S-sulfanylcysteine. [Enzyme]-cysteine + L-Cysteine <=> [Enzyme]-S-sulfanylcysteine + L-Alanine (R07460, EC 2.8.1.7). Catalysed by cysteine desulfurase: Nfs1 (136343486).
- Retinol <=> Retinal. Retinol + NADP+ <=> Retinal + NADPH + H+ (R08379, EC 1.1.1.300). Catalysed by retinol dehydrogenase 11: 136348222; retinol dehydrogenase 12: 136343726.
- 7,8-Dihydrobiopterin => Tetrahydrobiopterin. Tetrahydrobiopterin + NADP+ <=> 7,8-Dihydrobiopterin + NADPH + H+ (R11765, EC 1.5.1.3). Catalysed by dihydrofolate reductase: Dhfr.
- THF-polyglutamate <=> THF-polyglutamate. ATP + THF-polyglutamate(n) + L-Glutamate <=> ADP + Orthophosphate + THF-polyglutamate(n+1) (R04241, EC 6.3.2.17). Catalysed by folylpolyglutamate synthase: 136347275.
- THF-polyglutamate => Tetrahydrofolate. THF-polyglutamate + (n-1) H2O <=> Tetrahydrofolate + (n-1) L-Glutamate (R04242, EC 3.4.19.9). Catalysed by gamma-glutamyl hydrolase: 136348264.

The pathway described above: Biosynthesis of cofactors - Euwallacea fornicatus (polyphagous shot-hole borer)
KEGG pathway efor01240
Class: Pathway map

Modules complete in this genome:
- Ubiquinone biosynthesis, eukaryotes, 4-hydroxybenzoate + polyprenyl-PP => ubiquinone (M00128)
- Adenine ribonucleotide biosynthesis, IMP => ADP,ATP (M00049)
- Pyrimidine ribonucleotide biosynthesis, UMP => UDP/UTP,CDP/CTP (M00052)
- C1-unit interconversion, eukaryotes (M00141)
- Glutathione biosynthesis, glutamate => glutathione (M00118)
- Coenzyme A biosynthesis, pantothenate => CoA (M00120)
- Heme biosynthesis, animals and fungi, glycine => heme (M00868)
- Tetrahydrobiopterin biosynthesis, GTP => BH4 (M00842)
- Lipoic acid biosynthesis, eukaryotes, octanoyl-ACP => dihydrolipoyl-H (M00882)
- Lipoic acid biosynthesis, animals and bacteria, octanoyl-ACP => dihydrolipoyl-H => dihydrolipoyl-E2 (M00883)
- Molybdenum cofactor biosynthesis, GTP => molybdenum cofactor (M00880)
